A KEGG organism pathway
Organism: Sporosarcina sp. Te-1 (Prokaryotes > Bacteria > Bacilli > Sporosarcina)
Derived from the reference map by orthology, which does not show that the pathway is active here.

[Reaction sequence 1 (genes listed for only part of it)]
1) L-Aspartate => Iminoaspartate. L-Aspartate + NAD+ <=> Iminoaspartate + NADH + H+ (R07410, EC 1.4.1.21). Catalysed by aspartate dehydrogenase: nadX (J3U78_10585). Alternatively: L-Aspartate + NADP+ <=> Iminoaspartate + NADPH + H+ (R07407, EC 1.4.1.21). Catalysed by aspartate dehydrogenase: nadX.
2) Iminoaspartate => Quinolinate. Reaction R04292. No gene is listed for this step.
3) Quinolinate => Nicotinate D-ribonucleotide. Reaction R03348. No gene is listed for this step.
4) Nicotinate D-ribonucleotide <=> Deamino-NAD+. ATP + Nicotinate D-ribonucleotide <=> Diphosphate + Deamino-NAD+ (R03005, EC 2.7.7.1, 2.7.7.18). Catalysed by nicotinate-nucleotide adenylyltransferase: J3U78_01890; HTH-type transcriptional regulator, transcriptional repressor of NAD biosynthesis genes: nadR (J3U78_04665).
5) Deamino-NAD+ => NAD+. ATP + Deamino-NAD+ + Ammonia <=> AMP + Diphosphate + NAD+ (R00189, EC 6.3.1.5). Catalysed by NAD+ synthase: nadE (J3U78_10125).

[Further reactions]
- Succinate semialdehyde => Succinate. Succinate semialdehyde + NAD+ + H2O <=> Succinate + NADH + H+ (R00713, EC 1.2.1.16). Catalysed by succinate-semialdehyde dehydrogenase / glutarate-semialdehyde dehydrogenase: J3U78_03835.
- Succinate semialdehyde => Succinate. Succinate semialdehyde + NADP+ + H2O <=> Succinate + NADPH + H+ (R00714, EC 1.2.1.16, 1.2.1.79). Catalysed by succinate-semialdehyde dehydrogenase / glutarate-semialdehyde dehydrogenase: J3U78_03835.
- Nicotinate D-ribonucleotide <=> Nicotinate. Nicotinate D-ribonucleotide + Diphosphate + ADP + Orthophosphate <=> Nicotinate + 5-Phospho-alpha-D-ribose 1-diphosphate + ATP + H2O + H+ (R01724, EC 6.3.4.21). Catalysed by nicotinate phosphoribosyltransferase: J3U78_10130.
- Nicotinate D-ribonucleoside <=> Nicotinate. Nicotinate D-ribonucleoside + Orthophosphate <=> Nicotinate + alpha-D-Ribose 1-phosphate + H+ (R02295, EC 2.4.2.1). Catalysed by purine-nucleoside phosphorylase: deoD (J3U78_03990).
- Nicotinamide D-ribonucleotide <=> NAD+. ATP + Nicotinamide D-ribonucleotide <=> Diphosphate + NAD+ (R00137, EC 2.7.7.1, 2.7.7.18). Catalysed by nicotinate-nucleotide adenylyltransferase: J3U78_01890; HTH-type transcriptional regulator, transcriptional repressor of NAD biosynthesis genes: nadR.
- NAD+ => NADP+. ATP + NAD+ <=> ADP + NADP+ (R00104, EC 2.7.1.23). Catalysed by NAD+ kinase: J3U78_00690, J3U78_21345.
- NAD+ => Nicotinamide. NAD+ + Histone N6-acetyl-L-lysine + H2O <=> Nicotinamide + Histone-L-lysine + O-Acetyl-ADP-ribose + H+ (R10633, EC 2.3.1.286). Catalysed by NAD-dependent protein deacetylase/lipoamidase: J3U78_00280.
- NAD+ => Nicotinamide. NAD+ + Protein N6-acetyl-L-lysine + H2O <=> Nicotinamide + Protein lysine + O-Acetyl-ADP-ribose + H+ (R10634, EC 2.3.1.286). Catalysed by NAD-dependent protein deacetylase/lipoamidase: J3U78_00280.
- Nicotinamide-beta-riboside <=> Nicotinamide. Nicotinamide-beta-riboside + Orthophosphate <=> Nicotinamide + alpha-D-Ribose 1-phosphate (R02294, EC 2.4.2.1). Catalysed by purine-nucleoside phosphorylase: deoD.
- Nicotinamide-beta-riboside => Nicotinamide D-ribonucleotide. ATP + Nicotinamide-beta-riboside <=> ADP + Nicotinamide D-ribonucleotide (R02324, EC 2.7.1.22). Catalysed by HTH-type transcriptional regulator, transcriptional repressor of NAD biosynthesis genes: nadR.

The pathway described above: Nicotinate and nicotinamide metabolism - Sporosarcina sp. Te-1
KEGG pathway spoo00760
Class: Metabolism > Metabolism of cofactors and vitamins
